One subsystem of lane122s000540_bin.2.p (franciscozorrilla/soil_auxo), a genome-scale metabolic model of an organism or community that the file does not name: 26 reactions and 15 genes.
The model file names no subsystems; reactions are grouped by the subsystem or pathway that their identifiers have in BiGG, VMH, KEGG or MetaCyc, so a group may be only a fragment of its pathway.

1. Acetyl-CoA C-acetyltransferase, EC 2.3.1.9
   2 Acetyl-CoA ⇌ Acetoacetyl-CoA + CoA  (cytosol)
   Genes: NODE_2_length_1045098_cov_75_010510_417

2. Acetyl-CoA C-acyltransferase (butanoyl-CoA) (r), EC 2.3.1.16, 2.3.1.9
   Acetyl-CoA + Butanoyl-CoA ⇌ 3-Oxohexanoyl-CoA + CoA  (cytosol)
   Genes: NODE_3_length_989594_cov_103_351941_794

3. 3-hydroxyacyl-CoA dehydrogenase (3-oxohexanoyl-CoA), EC 1.1.1.211, 1.1.1.35
   3-Oxohexanoyl-CoA + H+ + NADH ⇌ (S)-3-Hydroxyhexanoyl-CoA + NAD+  (cytosol)
   Genes: NODE_3_length_989594_cov_103_351941_793

4. 3-hydroxyacyl-CoA dehydratase (3-hydroxyhexanoyl-CoA), EC 4.2.1.17, 4.2.1.74
   (S)-3-Hydroxyhexanoyl-CoA ⇌ H2O + Trans-Hex-2-enoyl-CoA  (cytosol)
   Genes: NODE_1_length_1058893_cov_77_315366_11 or NODE_1_length_1058893_cov_77_315366_181 or NODE_1_length_1058893_cov_77_315366_938 or NODE_2_length_1045098_cov_75_010510_867

5. Acetyl-CoA C-acyltransferase (hexanoyl-CoA) (r), EC 2.3.1.9
   Acetyl-CoA + Hexanoyl-CoA (n-C6:0CoA) ⇌ 3-Oxooctanoyl-CoA + CoA  (cytosol)
   Genes: NODE_3_length_989594_cov_103_351941_794

6. 3-hydroxyacyl-CoA dehydrogenase (3-oxooctanoyl-CoA), EC 1.1.1.211, 1.1.1.35
   3-Oxooctanoyl-CoA + H+ + NADH ⇌ (S)-3-Hydroxyoctanoyl-CoA + NAD+  (cytosol)
   Genes: NODE_3_length_989594_cov_103_351941_793

7. 3-hydroxyacyl-CoA dehydratase (3-hydroxyoctanoyl-CoA), EC 4.2.1.17, 4.2.1.74
   (S)-3-Hydroxyoctanoyl-CoA ⇌ H2O + Trans-Oct-2-enoyl-CoA  (cytosol)
   Genes: NODE_1_length_1058893_cov_77_315366_11 or NODE_1_length_1058893_cov_77_315366_181 or NODE_1_length_1058893_cov_77_315366_938 or NODE_2_length_1045098_cov_75_010510_867

8. Acetyl-CoA C-acyltransferase (octanoyl-CoA) (r), EC 2.3.1.16, 2.3.1.9
   Acetyl-CoA + Octanoyl-CoA (n-C8:0CoA) ⇌ 3-Oxodecanoyl-CoA + CoA  (cytosol)
   Genes: NODE_3_length_989594_cov_103_351941_794

9. 3-hydroxyacyl-CoA dehydrogenase (3-oxodecanoyl-CoA), EC 1.1.1.211, 1.1.1.35
   3-Oxodecanoyl-CoA + H+ + NADH ⇌ (S)-3-Hydroxydecanoyl-CoA + NAD+  (cytosol)
   Genes: NODE_3_length_989594_cov_103_351941_793

10. 3-hydroxyacyl-CoA dehydratase (3-hydroxydecanoyl-CoA), EC 4.2.1.17, 4.2.1.74
   (S)-3-Hydroxydecanoyl-CoA ⇌ Trans-Dec-2-enoyl-CoA + H2O  (cytosol)
   Genes: NODE_1_length_1058893_cov_77_315366_11 or NODE_1_length_1058893_cov_77_315366_181 or NODE_1_length_1058893_cov_77_315366_938 or NODE_2_length_1045098_cov_75_010510_867

11. Acetyl-CoA C-acyltransferase (tetradecanoyl-CoA) (r), EC 2.3.1.155, 2.3.1.16, 2.3.1.9
   Acetyl-CoA + Tetradecanoyl-CoA (n-C14:0CoA) ⇌ 3-Oxohexadecanoyl-CoA + CoA  (cytosol)
   Genes: NODE_3_length_989594_cov_103_351941_794

12. 3-hydroxyacyl-CoA dehydrogenase (3-oxohexadecanoyl-CoA), EC 1.1.1.211, 1.1.1.35
   3-Oxohexadecanoyl-CoA + H+ + NADH ⇌ (S)-3-Hydroxyhexadecanoyl-CoA + NAD+  (cytosol)
   Genes: NODE_3_length_989594_cov_103_351941_793

13. 3-hydroxyacyl-CoA dehydratase (3-hydroxyhexadecanoyl-CoA), EC 4.2.1.17, 4.2.1.74
   (S)-3-Hydroxyhexadecanoyl-CoA ⇌ H2O + Trans-Hexadec-2-enoyl-CoA  (cytosol)
   Genes: NODE_1_length_1058893_cov_77_315366_11 or NODE_1_length_1058893_cov_77_315366_181 or NODE_1_length_1058893_cov_77_315366_938 or NODE_2_length_1045098_cov_75_010510_867

14. 3-cis-2-trans-enoyl-CoA isomerase, EC 5.3.3.8
   Hexadecenoyl-CoA (n-C16:1CoA) ⇌ Trans-Hexadec-2-enoyl-CoA  (cytosol)
   Genes: NODE_1_length_1058893_cov_77_315366_181 or NODE_1_length_1058893_cov_77_315366_938

15. Acetyl-CoA carboxylase, EC 6.4.1.2
   Acetyl-CoA + ATP + Bicarbonate → ADP + H+ + Malonyl CoA + Phosphate  (cytosol)
   Genes: NODE_1_length_1058893_cov_77_315366_8 or (NODE_2_length_1045098_cov_75_010510_240 and NODE_2_length_1045098_cov_75_010510_435 and NODE_2_length_1045098_cov_75_010510_436 and NODE_2_length_1045098_cov_75_010510_933 and NODE_2_length_1045098_cov_75_010510_934)

16. Malonyl-CoA-ACP transacylase, EC 2.3.1.-, 2.3.1.0, 2.3.1.39, 2.3.1.85, 2.3.1.86
   Acyl carrier protein + Malonyl CoA ⇌ CoA + Malonyl-[acyl-carrier protein]  (cytosol)
   Genes: NODE_1_length_1058893_cov_77_315366_189 or NODE_1_length_1058893_cov_77_315366_306

17. Acyl-CoA dehydrogenase (butanoyl-CoA), EC 1.3.3.6, 1.3.8.1, 1.3.8.7, 1.3.99.-, 1.3.99.3
   Butanoyl-CoA + FAD → Crotonoyl-CoA + FADH2  (cytosol)

18. 3-hydroxyacyl-CoA dehydratase (3-hydroxybutanoyl-CoA), EC 4.2.1.150, 4.2.1.17, 4.2.1.55
   (S)-3-Hydroxybutanoyl-CoA ⇌ Crotonoyl-CoA + H2O  (cytosol)
   Genes: NODE_1_length_1058893_cov_77_315366_181 or NODE_1_length_1058893_cov_77_315366_938

19. 3-cis-2-trans-enoyl-CoA isomerase, EC 5.3.3.8
   Tetradecenoyl-CoA (n-C14:1CoA) ⇌ Trans-Tetradec-2-enoyl-CoA  (cytosol)
   Genes: NODE_1_length_1058893_cov_77_315366_181 or NODE_1_length_1058893_cov_77_315366_938

20. 3-hydroxyacyl-CoA dehydratase (3-hydroxytetradecanoyl-CoA), EC 4.2.1.17, 4.2.1.74
   (S)-3-Hydroxytetradecanoyl-CoA ⇌ H2O + Trans-Tetradec-2-enoyl-CoA  (cytosol)
   Genes: NODE_1_length_1058893_cov_77_315366_11 or NODE_1_length_1058893_cov_77_315366_181 or NODE_1_length_1058893_cov_77_315366_938 or NODE_2_length_1045098_cov_75_010510_867

21. 3-cis-2-trans-enoyl-CoA isomerase, EC 5.3.3.8
   Octadecenoyl-CoA (n-C18:1CoA) ⇌ Trans-Octadec-2-enoyl-CoA  (cytosol)
   Genes: NODE_1_length_1058893_cov_77_315366_181 or NODE_1_length_1058893_cov_77_315366_938

22. 3-hydroxyacyl-CoA dehydratase (3-hydroxyoctadecanoyl-CoA), EC 4.2.1.134, 4.2.1.17
   (S)-3-Hydroxyoctadecanoyl-CoA ⇌ H2O + Trans-Octadec-2-enoyl-CoA  (cytosol)
   Genes: NODE_1_length_1058893_cov_77_315366_181 or NODE_1_length_1058893_cov_77_315366_938

23. 3-hydroxyacyl-CoA dehydrogenase (3-oxododecanoyl-CoA), EC 1.1.1.211, 1.1.1.35
   3-Oxododecanoyl-CoA + H+ + NADH ⇌ (S)-3-Hydroxydodecanoyl-CoA + NAD+  (cytosol)
   Genes: NODE_3_length_989594_cov_103_351941_793

24. 3-hydroxyacyl-CoA dehydratase (3-hydroxydodecanoyl-CoA), EC 4.2.1.17, 4.2.1.74
   (S)-3-Hydroxydodecanoyl-CoA ⇌ Trans-Dodec-2-enoyl-CoA + H2O  (cytosol)
   Genes: NODE_1_length_1058893_cov_77_315366_181 or NODE_1_length_1058893_cov_77_315366_938

25. 3-hydroxyacyl-CoA dehydrogenase (3-oxotetradecanoyl-CoA), EC 1.1.1.211, 1.1.1.35
   3-Oxotetradecanoyl-CoA + H+ + NADH ⇌ (S)-3-Hydroxytetradecanoyl-CoA + NAD+  (cytosol)
   Genes: NODE_3_length_989594_cov_103_351941_793

26. 3-hydroxyacyl-CoA dehydratase (3-hydroxypentanoyl-CoA)
   3-Hydroxypentoyl-CoA ⇌ H2O + Pent-2-enoyl-CoA  (cytosol)
   Genes: NODE_1_length_1058893_cov_77_315366_181 or NODE_1_length_1058893_cov_77_315366_938

Subsystem: Membrane Lipid Metabolism